A KEGG organism pathway
Organism: Bacillus anthracis Ames Ancestor (Prokaryotes > Bacteria > Bacilli > Bacillus)
Projected from a reference pathway through KEGG orthologs, so not all of it need apply to this organism.

## Reaction sequence 1
1) Pyruvate => (S)-2-Acetolactate. (S)-2-Acetolactate + CO2 <=> 2 Pyruvate (R00226, EC 2.2.1.6). Catalysed by acetolactate synthase I/II/III large subunit: ilvB2 (GBAA_1850), ilvB (GBAA_1417), alsS (GBAA_0866); acetolactate synthase I/III small subunit: ilvN (GBAA_1418).
2) (S)-2-Acetolactate <=> 3-Hydroxy-3-methyl-2-oxobutanoic acid (R05071, EC 1.1.1.86). Catalysed by ketol-acid reductoisomerase: ilvC2 (GBAA_1852), ilvC1 (GBAA_1419).
3) 3-Hydroxy-3-methyl-2-oxobutanoic acid <=> (R)-2,3-Dihydroxy-3-methylbutanoate. (R)-2,3-Dihydroxy-3-methylbutanoate + NADP+ <=> 3-Hydroxy-3-methyl-2-oxobutanoic acid + NADPH + H+ (R04440, EC 1.1.1.86). Catalysed by ketol-acid reductoisomerase: ilvC2, ilvC1.
- Alternative to steps 2-3: (S)-2-Acetolactate => (R)-2,3-Dihydroxy-3-methylbutanoate. (R)-2,3-Dihydroxy-3-methylbutanoate + NADP+ <=> (S)-2-Acetolactate + NADPH + H+ (R04439, EC 1.1.1.86). Catalysed by ketol-acid reductoisomerase: ilvC2, ilvC1.
4) (R)-2,3-Dihydroxy-3-methylbutanoate => 3-Methyl-2-oxobutanoic acid. (R)-2,3-Dihydroxy-3-methylbutanoate <=> 3-Methyl-2-oxobutanoic acid + H2O (R04441, EC 4.2.1.9). Catalysed by dihydroxy-acid dehydratase: ilvD (GBAA_1853).
5) 3-Methyl-2-oxobutanoic acid => L-Valine. L-Valine + 2-Oxoglutarate <=> 3-Methyl-2-oxobutanoic acid + L-Glutamate (R01214, EC 2.6.1.42). Catalysed by branched-chain amino acid aminotransferase: ilvE2 (GBAA_1849), ilvE1 (GBAA_1416).
6) New starting compound: 2-Oxobutanoate => (S)-2-Aceto-2-hydroxybutanoate. Pyruvate + 2-Oxobutanoate <=> (S)-2-Aceto-2-hydroxybutanoate + CO2 (R08648, EC 2.2.1.6). Catalysed by acetolactate synthase I/II/III large subunit: ilvB2, ilvB, alsS; acetolactate synthase I/III small subunit: ilvN.
7) (S)-2-Aceto-2-hydroxybutanoate <=> (R)-3-Hydroxy-3-methyl-2-oxopentanoate (R05069, EC 1.1.1.86). Catalysed by ketol-acid reductoisomerase: ilvC2, ilvC1.
8) (R)-3-Hydroxy-3-methyl-2-oxopentanoate <=> (R)-2,3-Dihydroxy-3-methylpentanoate. (R)-2,3-Dihydroxy-3-methylpentanoate + NADP+ <=> (R)-3-Hydroxy-3-methyl-2-oxopentanoate + NADPH + H+ (R05068, EC 1.1.1.86). Catalysed by ketol-acid reductoisomerase: ilvC2, ilvC1.
9) (R)-2,3-Dihydroxy-3-methylpentanoate => (S)-3-Methyl-2-oxopentanoic acid. (R)-2,3-Dihydroxy-3-methylpentanoate <=> (S)-3-Methyl-2-oxopentanoic acid + H2O (R05070, EC 4.2.1.9). Catalysed by dihydroxy-acid dehydratase: ilvD.
10) (S)-3-Methyl-2-oxopentanoic acid => L-Isoleucine. L-Isoleucine + 2-Oxoglutarate <=> (S)-3-Methyl-2-oxopentanoic acid + L-Glutamate (R02199, EC 2.6.1.42). Catalysed by branched-chain amino acid aminotransferase: ilvE2, ilvE1.

## Reaction sequence 2
1) 3-Methyl-2-oxobutanoic acid + Acetyl-CoA => alpha-Isopropylmalate. alpha-Isopropylmalate + CoA <=> Acetyl-CoA + 3-Methyl-2-oxobutanoic acid + H2O (R01213, EC 2.3.3.13). Catalysed by 2-isopropylmalate synthase: leuA (GBAA_1420).
2) alpha-Isopropylmalate <=> (2R,3S)-3-Isopropylmalate. alpha-Isopropylmalate <=> 2-Isopropylmaleate + H2O (R03968, EC 4.2.1.33). Catalysed by 3-isopropylmalate/(R)-2-methylmalate dehydratase large subunit: leuC (GBAA_1422); 3-isopropylmalate/(R)-2-methylmalate dehydratase small subunit: leuD (GBAA_1423). Then: (2R,3S)-3-Isopropylmalate <=> 2-Isopropylmaleate + H2O (R04001, EC 4.2.1.33). Catalysed by 3-isopropylmalate/(R)-2-methylmalate dehydratase large subunit: leuC; 3-isopropylmalate/(R)-2-methylmalate dehydratase small subunit: leuD.
3) (2R,3S)-3-Isopropylmalate => 4-Methyl-2-oxopentanoate. (2R,3S)-3-Isopropylmalate + NAD+ <=> (2S)-2-Isopropyl-3-oxosuccinate + NADH + H+ (R04426, EC 1.1.1.85). Catalysed by 3-isopropylmalate dehydrogenase: leuB (GBAA_1421). Then: 4-Methyl-2-oxopentanoate + CO2 <=> (2S)-2-Isopropyl-3-oxosuccinate (R01652). Non-enzymatic.

## Reaction sequence 3 (genes listed for only part of it)
1) Pyruvate => (R)-2-Methylmalate. Reaction R07399. No gene is listed for this step.
2) (R)-2-Methylmalate => 2-Methylmaleate. (R)-2-Methylmalate <=> 2-Methylmaleate + H2O (R03896, EC 4.2.1.35). Catalysed by 3-isopropylmalate/(R)-2-methylmalate dehydratase large subunit: leuC; 3-isopropylmalate/(R)-2-methylmalate dehydratase small subunit: leuD.
3) 2-Methylmaleate => D-erythro-3-Methylmalate. 2-Methylmaleate + H2O <=> D-erythro-3-Methylmalate (R03898, EC 4.2.1.35). Catalysed by 3-isopropylmalate/(R)-2-methylmalate dehydratase large subunit: leuC; 3-isopropylmalate/(R)-2-methylmalate dehydratase small subunit: leuD.
4) D-erythro-3-Methylmalate => 2-Oxobutanoate. 2-Oxobutanoate + CO2 + NADH + H+ <=> D-erythro-3-Methylmalate + NAD+ (R00994, EC 1.1.1.85). Catalysed by 3-isopropylmalate dehydrogenase: leuB.

## Further reactions
- L-Threonine => 2-Oxobutanoate. L-Threonine <=> 2-Oxobutanoate + Ammonia (R00996, EC 4.3.1.19). Catalysed by threonine dehydratase: tdcB (GBAA_2469), ilvA (GBAA_1854).
- 3-Methyl-2-oxobutanoic acid => L-Valine. L-Valine + H2O + NAD+ <=> 3-Methyl-2-oxobutanoic acid + Ammonia + NADH + H+ (R01434, EC 1.4.1.9). Catalysed by leucine dehydrogenase: GBAA_4387.
- (S)-3-Methyl-2-oxopentanoic acid => L-Isoleucine. L-Isoleucine + NAD+ + H2O <=> (S)-3-Methyl-2-oxopentanoic acid + Ammonia + NADH + H+ (R02196, EC 1.4.1.9). Catalysed by leucine dehydrogenase: GBAA_4387.
- L-Leucine <=> 4-Methyl-2-oxopentanoate. L-Leucine + H2O + NAD+ <=> 4-Methyl-2-oxopentanoate + Ammonia + NADH + H+ (R01088, EC 1.4.1.9). Catalysed by leucine dehydrogenase: GBAA_4387.
- L-Leucine <=> 4-Methyl-2-oxopentanoate. L-Leucine + 2-Oxoglutarate <=> 4-Methyl-2-oxopentanoate + L-Glutamate (R01090, EC 2.6.1.42). Catalysed by branched-chain amino acid aminotransferase: ilvE2, ilvE1.

## Compounds on the reference map, across all species
Pyruvate; Acetyl-CoA; 2-Oxobutanoate; L-Leucine; 3-Methyl-2-oxobutanoic acid; L-Valine; L-Threonine; 4-Methyl-2-oxopentanoate; L-Isoleucine; (S)-3-Methyl-2-oxopentanoic acid; 2-Methylmaleate; alpha-Isopropylmalate; (R)-2-Methylmalate; 2-Isopropylmaleate; 3-Hydroxy-3-methyl-2-oxobutanoic acid; (2S)-2-Isopropyl-3-oxosuccinate; (R)-2,3-Dihydroxy-3-methylbutanoate; (2R,3S)-3-Isopropylmalate; (S)-2-Aceto-2-hydroxybutanoate; (R)-2,3-Dihydroxy-3-methylpentanoate; (S)-2-Acetolactate; D-erythro-3-Methylmalate; (R)-3-Hydroxy-3-methyl-2-oxopentanoate

The pathway described above: Valine, leucine and isoleucine biosynthesis - Bacillus anthracis Ames Ancestor
KEGG pathway bar00290
Class: Metabolism > Amino acid metabolism

## Modules complete in this genome
- Valine/isoleucine biosynthesis, pyruvate => valine / 2-oxobutanoate => isoleucine (M00019)
- Isoleucine biosynthesis, threonine => 2-oxobutanoate => isoleucine (M00570)
- Leucine biosynthesis, 2-oxoisovalerate => 2-oxoisocaproate (M00432)

## Related pathways
- Glycine, serine and threonine metabolism; Valine, leucine and isoleucine degradation; Pyruvate metabolism
